Escherichia coli SE11 (cgj-tang/MAMBO_MCMC_run): Reactions with no subsystem
Organism: Escherichia coli SE11
14 reactions and 13 genes.

reaction | equation | compartment | EC | gene rule | PMID
exchange reaction for Pyridoxamine | Pyridoxamine ⇌ | extracellular | - | 6666666.59080.peg.1905 [g406] or 6666666.59080.peg.2874 [g407] | -
exchange reaction for Pyridoxal | Pyridoxal ⇌ | extracellular | - | 6666666.59080.peg.1905 [g406] or 6666666.59080.peg.2874 [g407] | -
exchange reaction for Pyridoxine | Pyridoxine ⇌ | extracellular | - | 6666666.59080.peg.1905 [g406] or 6666666.59080.peg.2874 [g407] | -
beta-D-Glucose:quinone 1-oxoreductase (ubiquinone) | beta D-glucose + Ubiquinone-8 ⇌ Gluconolactone + Ubiquinol-8 | cytosol | - | 6666666.59080.peg.246 [g520] | -
NADPH protein-disulfide oxidoreductase | NADP+ + Protein dithiol ⇌ H+ + NADPH + Protein disulfide | cytosol | - | 6666666.59080.peg.4673 [g901] | -
Stearoyl-glycerol-3-phosphate O-acyltransferase | Glycerol 3-phosphate + Stearoyl-CoA (n-C18:0CoA) → 1-octadecanoyl-sn-glycerol 3-phosphate + CoA | cytosol | - | (6666666.59080.peg.3556 [g476] and 6666666.59080.peg.1302 [g477]) or 6666666.59080.peg.4567 [g478] | -
Peptide-methionine thioredoxin-disulfide S-oxidoreductase | H2O + Peptide-L-methionine + Oxidized thioredoxin ⇌ Peptide-L-methionine (R)-S-oxide + Reduced thioredoxin | cytosol | - | 6666666.59080.peg.2120 [g1045] | -
Propanoate:CoA ligase (AMP-forming) irreversible | ATP + 2 H+ + propionate → Propinol adenylate + Diphosphate | cytosol | - | 6666666.59080.peg.4600 [g58] | -
Propinol adenylate:CoA ligase (AMP-forming) Propanoate metabolism EC:6.2.1.17 EC:6.2.1.1 | Propinol adenylate + CoA ⇌ AMP + 2 H+ + Propanoyl-CoA | cytosol | 6.2.1.17 | 6666666.59080.peg.4600 [g58] | -
ATP:(R)-glycerate 3-phosphotransferase Glycine, serine and threonine metabolism EC:2.7.1.31 | ATP + D-glycerate → 3-Phospho-D-glycerate + ADP + H+ | cytosol | 2.7.1.31 | 6666666.59080.peg.3626 [g1206] or 6666666.59080.peg.674 [g1207] | -
Isocitrate:NADP+ oxidoreductase (decarboxylating) Citrate cycle (TCA cycle) EC:1.1.1.42 | Isocitrate + NADP+ ⇌ oxalatosuccinate(3-) + H+ + NADPH | cytosol | 1.1.1.42 | 6666666.59080.peg.1352 [g655] | -
Oxalosuccinate:NADP+ oxidoreductase (decarboxylating) Citrate cycle (TCA cycle) EC:1.1.1.42 | oxalatosuccinate(3-) + H+ → 2-Oxoglutarate + CO2 | cytosol | 1.1.1.42 | 6666666.59080.peg.1352 [g655] | -
Formamidopyrimidine nucleoside triphosphate 7,8-8,9-dihydrolase Folate biosynthesis EC:3.5.4.16 | Formamidopyrimidine nucleoside triphosphate + H2O → 2,5-Diaminopyrimidine nucleoside triphosphate + Formate + H+ | cytosol | 3.5.4.16 | 6666666.59080.peg.2606 [g593] | -
biomass0 | 0.0030965 10-Formyltetrahydrofolate + 0.0030965 2-Demethylmenaquinone 8 + 0.0030965 5-Methyltetrahydrofolate + 0.0030965 acyl carrier protein + 0.025011 Peptidoglycan polymer (n subunits) + 0.0030965 Adenosylcobalamin + 0.42793 L-alanine + 0.0030965 S-Adenosyl-L-methionine + 0.2467 L-argininium(1+) + 0.20083 L-asparagine + 0.20083 L-aspartate(1-) + 40.1102 ATP + 0.0030965 calcium(2+) + 0.0030965 Chloride + 0.010648 cardiolipin (tetraoctadecanoyl, n-C18:0) + 0.010648 cardiolipin (14-methyl-hexadecanoyl, anteiso-C17) + 0.010648 cardiolipin (15-methyl-hexadecanoyl, iso-C17) + 0.0030965 CoA + 0.0030965 Co2+ + 0.025011 core oligosaccharide lipid A + 0.084104 CTP + 0.0030965 Cu2+ + 0.076146 L-cysteine + 0.016021 dATP + 0.016021 dCTP + 0.016021 dGTP + DNA replication + 0.016021 dTTP + 0.0030965 FAD + 0.0030965 Fe2+ + 0.0030965 Fe3+ + 0.21909 L-glutamine + 0.21909 L-glutamate(1-) + 0.50987 Glycine + 0.0030965 Reduced glutathione + 0.13541 GTP + 35.5403 H2O + 0.079264 L-histidine + 0.2418 L-isoleucine + 0.0030965 potassium + 0.37539 L-leucine + 0.28544 L-lysinium(1+) + 0.1278 L-methionine + 0.0030965 magnesium + 0.0030965 Mn2+ + 0.0030965 Menaquinone 8 + 0.0030965 NAD+ + 0.0030965 NADP+ + 0.010648 phosphatidylethanolamine (dioctadecanoyl, n-C18:0) + 0.010648 Phosphatidylethanolamine (14-methyl-hexadecanoyl, anteiso-C17) + 0.010648 Phosphatidylethanolamine (15-methyl-hexadecanoyl, iso-C17) + 0.010648 Phosphatidylglycerol (dioctadecanoyl, n-C18:0) + 0.010648 Phosphatidylglycerol (14-methyl-hexadecanoyl, anteiso-C17) + 0.010648 Phosphatidylglycerol (15-methyl-hexadecanoyl, iso-C17) + 0.15452 L-phenylalanine + 0.0030965 Protoheme + 0.18435 L-proline + Protein biosynthesis + 0.0030965 Putrescine + 0.0030965 Pyridoxal 5'-phosphate + 0.0030965 Ubiquinone-8 + 0.0030965 Riboflavin + RNA transcription + 0.17946 L-serine + 0.0030965 Siroheme + 0.0030965 sulfate + 0.0030965 Spermidine + 0.0030965 5,6,7,8-Tetrahydrofolate + 0.0030965 Thiamine diphosphate + 0.21107 L-threonine + 0.047202 L-tryptophan + 0.12068 L-tyrosine + 0.025011 Undecaprenyl diphosphate + 0.090832 UTP + 0.35223 L-valine + 0.0030965 Zinc → 0.025011 Peptidoglycan polymer (n-1 subunits) + 40 ADP + 0.0030965 apoprotein + Produced biomass + 0.0030965 Cobinamide + 0.0030965 5,6-Dimethylbenzimidazole + 40 H+ + 39.9969 phosphate + 0.4846 Diphosphate | cytosol | - | - | -

Genes: 6666666.59080.peg.1905, 6666666.59080.peg.2874, 6666666.59080.peg.246, 6666666.59080.peg.4673, 6666666.59080.peg.3556, 6666666.59080.peg.1302, 6666666.59080.peg.4567, 6666666.59080.peg.2120, 6666666.59080.peg.1352, 6666666.59080.peg.4600, 6666666.59080.peg.3626, 6666666.59080.peg.674, 6666666.59080.peg.2606